model_Cauris2020 (icakin/Candidas): alpha-Linolenic acid metabolism
Organism: an organism or community that the file does not name
11 reactions and 18 genes.

1. OPC4-CoA + Acetyl-CoA <=> CoA + 3-Oxo-OPC6-CoA (R07895__cyto), EC 2.3.1.16
   C00024_Acetyl-CoA + C16335_OPC4-CoA <=> C16334_3-Oxo-OPC6-CoA + C00010_CoA  (cytoplasmic)
   Genes: CJI97_001120

2. OPC6-CoA + Acetyl-CoA <=> CoA + 3-Oxo-OPC8-CoA (R07891__cyto), EC 2.3.1.16
   C16331_OPC6-CoA + C00024_Acetyl-CoA <=> C00010_CoA + C16330_3-Oxo-OPC8-CoA  (cytoplasmic)
   Genes: CJI97_001120

3. (+)-7-Isojasmonic acid CoA + Acetyl-CoA <=> CoA + 3-Oxo-OPC4-CoA (R07899__cyto), EC 1.2.1.3
   C00024_Acetyl-CoA + C16339_(+)-7-Isojasmonic acid CoA <=> C00010_CoA + C16338_3-Oxo-OPC4-CoA  (cytoplasmic)
   Genes: CJI97_002153 or CJI97_004793 or CJI97_003161 or CJI97_003239 or CJI97_002791 or CJI97_001455 or CJI97_001776

4. OPC8-CoA + FAD <=> trans-2-Enoyl-OPC8-CoA + FADH2 (R07888__cyto), EC 1.3.3.6
   C16327_OPC8-CoA + C00016_FAD <=> C16328_trans-2-Enoyl-OPC8-CoA + C01352_FADH2  (cytoplasmic)
   Genes: CJI97_002401 or CJI97_003701 or CJI97_002402

5. OPC4-CoA + FAD <=> trans-2-Enoyl-OPC4-CoA + FADH2 (R07896__cyto), EC 1.3.3.6
   C16335_OPC4-CoA + C00016_FAD <=> C16336_trans-2-Enoyl-OPC4-CoA + C01352_FADH2  (cytoplasmic)
   Genes: CJI97_002402 or CJI97_002401 or CJI97_003701

6. OPC6-CoA + FAD <=> trans-2-Enoyl-OPC6-CoA + FADH2 (R07892__cyto), EC 1.3.3.6
   C16331_OPC6-CoA + C00016_FAD <=> C01352_FADH2 + C16332_trans-2-Enoyl-OPC6-CoA  (cytoplasmic)
   Genes: CJI97_002401 or CJI97_002402 or CJI97_003701

7. OPC4-CoA + FAD <=> trans-2-Enoyl-OPC4-CoA + FADH2 (R07896__pero), EC 1.3.3.6
   C00016_FAD + C16335_OPC4-CoA <=> C16336_trans-2-Enoyl-OPC4-CoA + C01352_FADH2  (peroxisome)
   Genes: CJI97_002402 or CJI97_002401 or CJI97_003701

8. OPC6-CoA + FAD <=> trans-2-Enoyl-OPC6-CoA + FADH2 (R07892__pero), EC 1.3.3.6
   C00016_FAD + C16331_OPC6-CoA <=> C16332_trans-2-Enoyl-OPC6-CoA + C01352_FADH2  (peroxisome)
   Genes: CJI97_002401 or CJI97_003701 or CJI97_002402

9. OPC8-CoA + FAD <=> trans-2-Enoyl-OPC8-CoA + FADH2 (R07888__pero), EC 1.3.3.6
   C16327_OPC8-CoA + C00016_FAD <=> C01352_FADH2 + C16328_trans-2-Enoyl-OPC8-CoA  (peroxisome)
   Genes: CJI97_002402 or CJI97_003701 or CJI97_002401

10. Phosphatidylcholine + H2O <=> 1-Acyl-sn-glycero-3-phosphocholine + (9Z,12Z,15Z)-Octadecatrienoic acid (R07859__cyto)
   C00080_H+ + C00157_Phosphatidylcholine + C00001 <=> C04230_1-Acyl-sn-glycero-3-phosphocholine + C00162_Fatty acid  (cytoplasmic)

11. 3-Hexenal + NADH + H+ <=> 3-Hexenol + NAD+ (R10783__cyto), EC 1.1.1.1
   C00004_NADH + C16310_3-Hexenal + C00080_H+ <=> C00003_NAD+ + C08492_3-Hexenol  (cytoplasmic)
   Genes: CJI97_001435 or CJI97_002824 or CJI97_003636 or CJI97_004852 or CJI97_001539 or CJI97_004394 or CJI97_003687

Genes: CJI97_001120, CJI97_002401, CJI97_003701, CJI97_002402, CJI97_001435, CJI97_002824, CJI97_003636, CJI97_004852, CJI97_001539, CJI97_004394, CJI97_003687, CJI97_002153, CJI97_004793, CJI97_003161, CJI97_003239, CJI97_002791, CJI97_001455, CJI97_001776